Terpenoid backbone biosynthesis in Mycobacterium abscessus M172
Subsystem of AGORA2 Mycobacterium abscessus M172, a genome-scale metabolic model of Mycobacterium abscessus M172, version 2.01. It holds 15 reactions and 9 genes.
Reactions are grouped by the subsystem they have in other AGORA2 strains.

1. 1-deoxy-D-xylulose 5-phosphate synthase (DXPS), EC 4.1.3.37
   Glyceraldehyde 3-phosphate + H+ + Pyruvate => CO2 + 1-deoxy-D-xylulose 5-phosphate  (cytoplasm)
   Genes: 1162286.3.780.peg

2. 1-deoxy-D-xylulose reductoisomerase, reversible (DXPRIr), EC 1.1.1.267
   1-deoxy-D-xylulose 5-phosphate + H+ + NADPH <=> 2-C-methyl-D-erythritol 4-phosphate + NADP+  (cytoplasm)
   Genes: UUK_RS0104860 or UUK_RS0125160

3. 2-C-methyl-D-erythritol 4-phosphate cytidylyltransferase (MEPCT), EC 2.7.7.60
   2-C-methyl-D-erythritol 4-phosphate + CTP + H+ => 4-(cytidine 5-diphospho)-2-C-methyl-D-erythritol + Diphosphate  (cytoplasm)
   Genes: UUK_RS0111270

4. 4-(cytidine 5-diphospho)-2-C-methyl-D-erythritol kinase (CDPMEK), EC 2.7.1.148
   4-(cytidine 5-diphospho)-2-C-methyl-D-erythritol + ATP => 2-phospho-4-(cytidine 5-diphospho)-2-C-methyl-D-erythritol + ADP + H+  (cytoplasm)
   Genes: UUK_RS0120340

5. 2-C-methyl-D-erythritol 2,4-cyclodiphosphate synthase (MECDPS), EC 4.6.1.12
   2-phospho-4-(cytidine 5-diphospho)-2-C-methyl-D-erythritol => 2-C-methyl-D-erythritol 2,4-cyclodiphosphate + CMP  (cytoplasm)
   Genes: UUK_RS0111275

6. 2C-methyl-D-erythritol 2,4 cyclodiphosphate dehydratase (MECDPDH2), EC 1.17.7.1
   2-C-methyl-D-erythritol 2,4-cyclodiphosphate + NADH => 1-hydroxy-2-methyl-2-(E)-butenyl 4-diphosphate + H2O + NAD+  (cytoplasm)
   Genes: UUK_RS0104850

7. 1-hydroxy-2-methyl-2-(E)-butenyl 4-diphosphate reductase (dmpp) (DMPPS), EC 1.17.1.2
   1-hydroxy-2-methyl-2-(E)-butenyl 4-diphosphate + H+ + NADH => Dimethylallyl diphosphate + H2O + NAD+  (cytoplasm)
   Genes: UUK_RS0120935

8. 4-hydroxy-3-methylbut-2-enyl diphosphate reductase (NADP), reversible (DMPPS2r), EC 1.17.1.2
   1-hydroxy-2-methyl-2-(E)-butenyl 4-diphosphate + H+ + NADPH <=> Dimethylallyl diphosphate + H2O + NADP+  (cytoplasm)
   Genes: UUK_RS0120935

9. 1-hydroxy-2-methyl-2-(E)-butenyl 4-diphosphate reductase (ipdp) (IPDPS), EC 1.17.1.2
   1-hydroxy-2-methyl-2-(E)-butenyl 4-diphosphate + H+ + NADH => H2O + Isopentenyl diphosphate + NAD+  (cytoplasm)
   Genes: UUK_RS0120935

10. geranylgeranyltranstransferase (GGTT), EC 2.5.1.81
   2-trans,6-trans,10-trans-geranylgeranyl diphosphate(3-) + Isopentenyl diphosphate => all-trans-Pentaprenyl diphosphate + Diphosphate  (cytoplasm)
   Genes: UUK_RS0106815

11. trans-pentaprenyltranstransferase (PPTT), EC 2.5.1.90
   Isopentenyl diphosphate + all-trans-Pentaprenyl diphosphate => all-trans-Hexaprenyl diphosphate + Diphosphate  (cytoplasm)
   Genes: UUK_RS0106815

12. trans-hexaprenyltranstransferase (HEXTT), EC 2.5.1.30
   all-trans-Hexaprenyl diphosphate + Isopentenyl diphosphate => all-trans-Heptaprenyl diphosphate + Diphosphate  (cytoplasm)
   Genes: UUK_RS0106815

13. all-trans-Heptaprenyltransferase (HETT), EC 2.5.1.90
   all-trans-Heptaprenyl diphosphate + Isopentenyl diphosphate => all-trans-Octaprenyl diphosphate + Diphosphate  (cytoplasm)
   Genes: UUK_RS0106815

14. All-trans-Octaprenyltransferase (OCTT)
   Isopentenyl diphosphate + all-trans-Octaprenyl diphosphate => all-trans-Nonaprenyl diphosphate; solanesyl diphosphate + Diphosphate  (cytoplasm)
   Genes: UUK_RS0106815

15. isopentenyl-diphosphateNAD(P)+ oxidoreductase (IPDPS2), EC 1.17.1.2
   1-hydroxy-2-methyl-2-(E)-butenyl 4-diphosphate + H+ + NADPH => H2O + Isopentenyl diphosphate + NADP+  (cytoplasm)
   Genes: UUK_RS0120935